Carnobacterium_maltaromaticum_A41_bc85__testmultiplegenomes.RAST.fbamodel (TheMEMOLab/SalmonMicrobialGenomeAtlas_SMGA), a genome-scale metabolic model of Carnobacterium maltaromaticum: subsystems with one or two reactions
The model file names no subsystems; reactions are grouped by the subsystem or pathway that their identifiers have in BiGG, VMH, KEGG or MetaCyc, so a group may be only a fragment of its pathway.

glycerol-3-phosphate to cytochrome bo oxidase electron transfer
1. sn glycerol 3 phosphate ubiquinone 8 oxidoreductase, EC 1.1.5.3, 1.1.99.5
   Glycerol-3-phosphate + Ubiquinone-8 → Glycerone-phosphate + Ubiquinol-8  (cytosol_0)
   Genes: Carnobacterium_maltaromaticum_A41_bc85__testmultiplegenomes.RAST.CDS.1261
2. anaerobic glycerol 3 phosphate dehydrogenase, EC 1.1.5.3, 1.1.99.5
   Glycerol-3-phosphate + 2-Demethylmenaquinone 8 → Glycerone-phosphate + 2-Demethylmenaquinol 8  (cytosol_0)
   Genes: Carnobacterium_maltaromaticum_A41_bc85__testmultiplegenomes.RAST.CDS.1261

(aminomethyl)phosphonate degradation
1. diphosphate phosphohydrolase, EC 3.6.1.1
   H2O + PPi → 2 Phosphate + H+  (cytosol_0)
   Genes: Carnobacterium_maltaromaticum_A41_bc85__testmultiplegenomes.RAST.CDS.3074 or Carnobacterium_maltaromaticum_A41_bc85__testmultiplegenomes.RAST.CDS.2431 or Carnobacterium_maltaromaticum_A41_bc85__testmultiplegenomes.RAST.CDS.1922

Taurine and hypotaurine metabolism
1. ATP:acetate phosphotransferase, EC 2.7.2.1, 2.7.2.15
   ATP + Acetate ⇌ ADP + Acetylphosphate  (cytosol_0)
   Genes: Carnobacterium_maltaromaticum_A41_bc85__testmultiplegenomes.RAST.CDS.1543 or Carnobacterium_maltaromaticum_A41_bc85__testmultiplegenomes.RAST.CDS.1544 or Carnobacterium_maltaromaticum_A41_bc85__testmultiplegenomes.RAST.CDS.1542
2. acetyl CoA phosphate acetyltransferase, EC 2.3.1.8
   Phosphate + Acetyl-CoA ⇌ CoA + Acetylphosphate  (cytosol_0)
   Genes: Carnobacterium_maltaromaticum_A41_bc85__testmultiplegenomes.RAST.CDS.707

Phenylalanine metabolism
1. acetaldehyde:NAD+ oxidoreductase (CoA-acetylating), EC 1.2.1.10
   NAD + CoA + Acetaldehyde ⇌ NADH + Acetyl-CoA + H+  (cytosol_0)
   Genes: (Carnobacterium_maltaromaticum_A41_bc85__testmultiplegenomes.RAST.CDS.2441 or Carnobacterium_maltaromaticum_A41_bc85__testmultiplegenomes.RAST.CDS.1774 or Carnobacterium_maltaromaticum_A41_bc85__testmultiplegenomes.RAST.CDS.169 or Carnobacterium_maltaromaticum_A41_bc85__testmultiplegenomes.RAST.CDS.641 or Carnobacterium_maltaromaticum_A41_bc85__testmultiplegenomes.RAST.CDS.534) or (Carnobacterium_maltaromaticum_A41_bc85__testmultiplegenomes.RAST.CDS.2441 or Carnobacterium_maltaromaticum_A41_bc85__testmultiplegenomes.RAST.CDS.548 or Carnobacterium_maltaromaticum_A41_bc85__testmultiplegenomes.RAST.CDS.549)
2. L-Phenylalanine:2-oxoglutarate aminotransferase, EC 2.6.1.1, 2.6.1.5, 2.6.1.57
   2-Oxoglutarate + L-Phenylalanine ⇌ L-Glutamate + Phenylpyruvate  (cytosol_0)
   Genes: Carnobacterium_maltaromaticum_A41_bc85__testmultiplegenomes.RAST.CDS.1851 or Carnobacterium_maltaromaticum_A41_bc85__testmultiplegenomes.RAST.CDS.371 or Carnobacterium_maltaromaticum_A41_bc85__testmultiplegenomes.RAST.CDS.2342

Fatty Acid Degradation
1. Acetyl-CoA:acetyl-CoA C-acetyltransferase, EC 2.3.1.9
   2 Acetyl-CoA → CoA + Acetoacetyl-CoA  (cytosol_0)
   Genes: (Carnobacterium_maltaromaticum_A41_bc85__testmultiplegenomes.RAST.CDS.3717 or Carnobacterium_maltaromaticum_A41_bc85__testmultiplegenomes.RAST.CDS.3716) or (Carnobacterium_maltaromaticum_A41_bc85__testmultiplegenomes.RAST.CDS.3716 or Carnobacterium_maltaromaticum_A41_bc85__testmultiplegenomes.RAST.CDS.3717)

glycerol degradation I
1. glycerol transport in/out via diffusion reversible
   Glycerol [cytosol_0] ⇌ Glycerol [extracellular_0]
   Genes: Carnobacterium_maltaromaticum_A41_bc85__testmultiplegenomes.RAST.CDS.81 or Carnobacterium_maltaromaticum_A41_bc85__testmultiplegenomes.RAST.CDS.1259 or Carnobacterium_maltaromaticum_A41_bc85__testmultiplegenomes.RAST.CDS.80

Riboflavin metabolism
1. ATP:riboflavin 5'-phosphotransferase, EC 2.7.1.26
   ATP + Riboflavin ⇌ ADP + FMN + H+  (cytosol_0)
   Genes: Carnobacterium_maltaromaticum_A41_bc85__testmultiplegenomes.RAST.CDS.2240
2. ATP:FMN adenylyltransferase, EC 2.7.7.2
   ATP + FMN → PPi + FAD  (cytosol_0)
   Genes: Carnobacterium_maltaromaticum_A41_bc85__testmultiplegenomes.RAST.CDS.2240

Carbon fixation in photosynthetic organisms
1. Sedoheptulose 1,7-bisphosphate D-glyceraldehyde-3-phosphate-lyase, EC 4.1.2.-, 4.1.2.13
   Sedoheptulose 1,7-bisphosphate ⇌ Glycerone-phosphate + D-Erythrose4-phosphate  (cytosol_0)
   Genes: Carnobacterium_maltaromaticum_A41_bc85__testmultiplegenomes.RAST.CDS.216
2. D Fructose 6 phosphate D glyceraldehyde 3 phosphate glycolaldehyde transferase, EC 2.2.1.1
   D-fructose-6-phosphate + Glyceraldehyde3-phosphate ⇌ D-Xylulose5-phosphate + D-Erythrose4-phosphate  (cytosol_0)
   Genes: Carnobacterium_maltaromaticum_A41_bc85__testmultiplegenomes.RAST.CDS.2293 or Carnobacterium_maltaromaticum_A41_bc85__testmultiplegenomes.RAST.CDS.2294

1,3-propanediol biosynthesis (engineered)
1. D-glucose transport in via proton symport
   D-Glucose [extracellular_0] + H+ [extracellular_0] → D-Glucose [cytosol_0] + H+ [cytosol_0]
   Genes: Carnobacterium_maltaromaticum_A41_bc85__testmultiplegenomes.RAST.CDS.992

Carbon fixation pathways in prokaryotes
1. propanoyl CoA NADP plus 2 oxidoreductase, EC 1.3.1.-, 1.3.1.84
   NADPH + Acrylyl-CoA ⇌ NADP + Propionyl-CoA  (cytosol_0)
   Genes: Carnobacterium_maltaromaticum_A41_bc85__testmultiplegenomes.RAST.CDS.3347

superoxide radicals degradation
1. Superoxide:superoxide oxidoreductase, EC 1.15.1.1
   O2 + H2O2 → 2 H+ + 2 O2-  (cytosol_0)
   Genes: Carnobacterium_maltaromaticum_A41_bc85__testmultiplegenomes.RAST.CDS.2426

Lysine degradation
1. Butanoyl-CoA:acetoacetate CoA-transferase, EC 2.8.3.9
   Butyrate + Acetoacetyl-CoA → Butyryl-CoA + Acetoacetate  (cytosol_0)
   Genes: Carnobacterium_maltaromaticum_A41_bc85__testmultiplegenomes.RAST.CDS.1044
2. 6-Amino-2-oxohexanoate cyclation
   2-Oxo-6-aminocaproate → H2O + H+ + delta1-Piperideine-2-carboxylate  (cytosol_0)
   Genes: unknown gene

ATP biosynthesis
1. F1 ATPase, EC 3.6.3.14, 7.1.2.2
   ADP [cytosol_0] + Phosphate [cytosol_0] + 4 H+ [extracellular_0] ⇌ H2O [cytosol_0] + ATP [cytosol_0] + 3 H+ [cytosol_0]
   Genes: Carnobacterium_maltaromaticum_A41_bc85__testmultiplegenomes.RAST.CDS.958 or Carnobacterium_maltaromaticum_A41_bc85__testmultiplegenomes.RAST.CDS.957 or (Carnobacterium_maltaromaticum_A41_bc85__testmultiplegenomes.RAST.CDS.963 and Carnobacterium_maltaromaticum_A41_bc85__testmultiplegenomes.RAST.CDS.960 and Carnobacterium_maltaromaticum_A41_bc85__testmultiplegenomes.RAST.CDS.961 and Carnobacterium_maltaromaticum_A41_bc85__testmultiplegenomes.RAST.CDS.962 and Carnobacterium_maltaromaticum_A41_bc85__testmultiplegenomes.RAST.CDS.959) or Carnobacterium_maltaromaticum_A41_bc85__testmultiplegenomes.RAST.CDS.956

superpathway of methylglyoxal degradation
1. D-lactate dehydrogenase, EC 1.1.-.-, 1.1.2.4, 1.1.5.-
   D-Lactate + Ubiquinone-8 → Pyruvate + Ubiquinol-8  (cytosol_0)
   Genes: Carnobacterium_maltaromaticum_A41_bc85__testmultiplegenomes.RAST.CDS.67 or Carnobacterium_maltaromaticum_A41_bc85__testmultiplegenomes.RAST.CDS.68

aerobic respiration I (cytochrome c)
1. dihydronicotinamide adenine dinucleotide coenzyme Q reductase, EC 1.6.5.2, 1.6.5.3, 1.6.5.9
   NADH + H+ + Ubiquinone-8 → NAD + Ubiquinol-8  (cytosol_0)
   Genes: (Carnobacterium_maltaromaticum_A41_bc85__testmultiplegenomes.RAST.CDS.909 or Carnobacterium_maltaromaticum_A41_bc85__testmultiplegenomes.RAST.CDS.1096 or Carnobacterium_maltaromaticum_A41_bc85__testmultiplegenomes.RAST.CDS.1095 or Carnobacterium_maltaromaticum_A41_bc85__testmultiplegenomes.RAST.CDS.2741 or Carnobacterium_maltaromaticum_A41_bc85__testmultiplegenomes.RAST.CDS.1939) or Carnobacterium_maltaromaticum_A41_bc85__testmultiplegenomes.RAST.CDS.3670

sedoheptulose bisphosphate bypass
1. ATP:Sedoheptulose 7-phosphate 1-phosphotransferase, EC 2.7.1.11
   ATP + Sedoheptulose7-phosphate → ADP + H+ + Sedoheptulose 1,7-bisphosphate  (cytosol_0)
   Genes: Carnobacterium_maltaromaticum_A41_bc85__testmultiplegenomes.RAST.CDS.1796

pentose phosphate pathway (oxidative branch) I
1. D glucose 6 phosphate NADP plus 1 oxidoreductase, EC 1.1.1.363, 1.1.1.49
   NADP + D-glucose-6-phosphate → NADPH + H+ + 6-phospho-D-glucono-1-5-lactone  (cytosol_0)
   Genes: Carnobacterium_maltaromaticum_A41_bc85__testmultiplegenomes.RAST.CDS.2429

methanogenesis from H2 and CO2
1. rxn46184_c0, EC 1.2.7.12
   H2O + Formyl-methanofurans + 2 Oxidizedferredoxin ⇌ CO2 + H+ + Methanofurans + 2 Reducedferredoxin  (cytosol_0)
   Genes: Carnobacterium_maltaromaticum_A41_bc85__testmultiplegenomes.RAST.CDS.3087 or Carnobacterium_maltaromaticum_A41_bc85__testmultiplegenomes.RAST.CDS.3088 or Carnobacterium_maltaromaticum_A41_bc85__testmultiplegenomes.RAST.CDS.3086

S-adenosyl-L-methionine cycle I
1. S ribosylhomocysteine lyase, EC 4.4.1.21
   S-Ribosylhomocysteine → Homocysteine + 4-5-dihydroxy-2-3-pentanedione  (cytosol_0)
   Genes: Carnobacterium_maltaromaticum_A41_bc85__testmultiplegenomes.RAST.CDS.82

superpathway of chorismate metabolism
1. 1,4-dihydroxy-2-naphthoate octaprenyltransferase, EC 2.5.1.74
   1-4-Dihydroxy-2-naphthoate + Farnesylfarnesylgeraniol → CO2 + PPi + 2-Demethylmenaquinol 8  (cytosol_0)
   Genes: Carnobacterium_maltaromaticum_A41_bc85__testmultiplegenomes.RAST.CDS.4050 or Carnobacterium_maltaromaticum_A41_bc85__testmultiplegenomes.RAST.CDS.1093 or Carnobacterium_maltaromaticum_A41_bc85__testmultiplegenomes.RAST.CDS.1243
2. S-adenosylmethione:2-demthylmenaquinole methyltransferase (menaquinone 8), EC 2.1.1.163
   S-Adenosyl-L-methionine + 2-Demethylmenaquinol 8 ⇌ S-Adenosyl-homocysteine + H+ + Menaquinol 8  (cytosol_0)
   Genes: Carnobacterium_maltaromaticum_A41_bc85__testmultiplegenomes.RAST.CDS.695

Tyrosine metabolism
1. rxn01203, EC 4.1.2.-
   2,4-Dihydroxyhept-2-enedioate → Pyruvate + 4-Oxobutanoate  (cytosol_0)
   Genes: Carnobacterium_maltaromaticum_A41_bc85__testmultiplegenomes.RAST.CDS.2631

Histidine metabolism
1. L histidine ammonia lyase urocanate forming, EC 4.3.1.3
   L-Histidine → NH3 + Urocanate  (cytosol_0)
   Genes: Carnobacterium_maltaromaticum_A41_bc85__testmultiplegenomes.RAST.CDS.1049 or Carnobacterium_maltaromaticum_A41_bc85__testmultiplegenomes.RAST.CDS.1048

poly(ribitol phosphate) wall teichoic acid biosynthesis I (B. subtilis)
1. UDP N acetyl D mannosamine N acetyl beta D glucosaminyldiphosphoundecaprenol beta 1 4 N acetylmannosaminyltransferase, EC 2.4.1.187
   UDP-N-acetyl-D-mannosamine + Undecaprenyl diphospho N-acetyl-glucosamine ⇌ UDP + N-Acetyl-beta-D-mannosaminyl-1,4-N-acetyl-D- glucosaminyldiphosphoundecaprenol  (cytosol_0)
   Genes: Carnobacterium_maltaromaticum_A41_bc85__testmultiplegenomes.RAST.CDS.19

L-lysine biosynthesis I
1. L Aspartate 4 semialdehyde hydro lyase adding pyruvate and cyclizing, EC 4.2.1.52
   Pyruvate + L-Aspartate4-semialdehyde → 2 H2O + H+ + Dihydrodipicolinate  (cytosol_0)
   Genes: Carnobacterium_maltaromaticum_A41_bc85__testmultiplegenomes.RAST.CDS.1679 or Carnobacterium_maltaromaticum_A41_bc85__testmultiplegenomes.RAST.CDS.1680

Synthesis and degradation of ketone bodies
1. acetyl CoA acetoacetyl CoA C acetyltransferase thioester hydrolysing carboxymethyl forming, EC 2.3.3.10, 4.1.3.5
   H2O + Acetyl-CoA + Acetoacetyl-CoA → CoA + H+ + HMG-CoA  (cytosol_0)
   Genes: Carnobacterium_maltaromaticum_A41_bc85__testmultiplegenomes.RAST.CDS.3719 or Carnobacterium_maltaromaticum_A41_bc85__testmultiplegenomes.RAST.CDS.3718

Lipoic acid metabolism
1. ATP:lipoate adenylyltransferase, EC 2.7.7.63
   ATP + Lipoate → PPi + Lipoyl-AMP  (cytosol_0)
   Genes: Carnobacterium_maltaromaticum_A41_bc85__testmultiplegenomes.RAST.CDS.3264 or Carnobacterium_maltaromaticum_A41_bc85__testmultiplegenomes.RAST.CDS.2699 or Carnobacterium_maltaromaticum_A41_bc85__testmultiplegenomes.RAST.CDS.3265 or Carnobacterium_maltaromaticum_A41_bc85__testmultiplegenomes.RAST.CDS.2698
2. ATP:lipoate adenylyltransferase, EC 2.7.7.63
   ATP + (R)-Lipoic acid → PPi + Lipoyl-AMP  (cytosol_0)
   Genes: Carnobacterium_maltaromaticum_A41_bc85__testmultiplegenomes.RAST.CDS.2698 or Carnobacterium_maltaromaticum_A41_bc85__testmultiplegenomes.RAST.CDS.3264 or Carnobacterium_maltaromaticum_A41_bc85__testmultiplegenomes.RAST.CDS.3265 or Carnobacterium_maltaromaticum_A41_bc85__testmultiplegenomes.RAST.CDS.2699

Biotin metabolism
1. Biotin:CoA ligase (AMP-forming), EC 6.2.1.11, 6.3.4.10, 6.3.4.11
   ATP + BIOT → PPi + Biotinyl-5-AMP  (cytosol_0)
   Genes: Carnobacterium_maltaromaticum_A41_bc85__testmultiplegenomes.RAST.CDS.1674
2. Biotinyl-5'-AMP:apo-[carboxylase] ligase (AMP-forming), EC 6.3.4.10, 6.3.4.11, 6.3.4.15
   Biotinyl-5-AMP + Apo-[carboxylase] ⇌ AMP + H+ + Holo-[carboxylase]  (cytosol_0)
   Genes: Carnobacterium_maltaromaticum_A41_bc85__testmultiplegenomes.RAST.CDS.1674

Ascorbate and aldarate metabolism
1. L-ascorbate 6-phosphate lactonase, EC 3.1.1.-
   H2O + L-Ascorbate 6-phosphate → 3-keto-L-gulonate-6-phosphate  (cytosol_0)
   Genes: Carnobacterium_maltaromaticum_A41_bc85__testmultiplegenomes.RAST.CDS.1658

Butirosin and neomycin biosynthesis
1. FMNH2:NADP+ oxidoreductase, EC 1.5.1.-, 1.5.1.29, 1.5.1.38
   NADPH + FMN + 2 H+ → NADP + FMNH2  (cytosol_0)
   Genes: Carnobacterium_maltaromaticum_A41_bc85__testmultiplegenomes.RAST.CDS.2109

rubber biosynthesis
1. Farnesyl diphosphate Isopentenyl diphosphate farnesyl cistransferase, EC 2.5.1.-
   Isopentenyldiphosphate + Farnesyldiphosphate → PPi + H+ + trans,trans,cis-Geranylgeranyl diphosphate  (cytosol_0)
   Genes: Carnobacterium_maltaromaticum_A41_bc85__testmultiplegenomes.RAST.CDS.2267 or Carnobacterium_maltaromaticum_A41_bc85__testmultiplegenomes.RAST.CDS.2266

glycerol degradation V
1. Phosphoenolpyruvate:glycerone phosphotransferase, EC 2.7.1.121
   Phosphoenolpyruvate + Glycerone ⇌ Pyruvate + Glycerone-phosphate  (cytosol_0)
   Genes: Carnobacterium_maltaromaticum_A41_bc85__testmultiplegenomes.RAST.CDS.2727 or (Carnobacterium_maltaromaticum_A41_bc85__testmultiplegenomes.RAST.CDS.4260 or Carnobacterium_maltaromaticum_A41_bc85__testmultiplegenomes.RAST.CDS.4259) or (Carnobacterium_maltaromaticum_A41_bc85__testmultiplegenomes.RAST.CDS.4260 or Carnobacterium_maltaromaticum_A41_bc85__testmultiplegenomes.RAST.CDS.4259) or Carnobacterium_maltaromaticum_A41_bc85__testmultiplegenomes.RAST.CDS.4261 or (Carnobacterium_maltaromaticum_A41_bc85__testmultiplegenomes.RAST.CDS.4262 or Carnobacterium_maltaromaticum_A41_bc85__testmultiplegenomes.RAST.CDS.4255 or Carnobacterium_maltaromaticum_A41_bc85__testmultiplegenomes.RAST.CDS.4256)

formaldehyde oxidation II (glutathione-dependent)
1. S-(hydroxymethyl)glutathione:NADP+ oxidoreductase, EC 1.1.1.284
   NADP + S-(Hydroxymethyl)glutathione ⇌ NADPH + H+ + S-Formylglutathione  (cytosol_0)
   Genes: Carnobacterium_maltaromaticum_A41_bc85__testmultiplegenomes.RAST.CDS.460 or Carnobacterium_maltaromaticum_A41_bc85__testmultiplegenomes.RAST.CDS.461

heterolactic fermentation
1. rxn11040, EC 1.1.1.343, 1.1.1.44
   NAD + 6-Phospho-D-gluconate → NADH + CO2 + D-Ribulose5-phosphate  (cytosol_0)
   Genes: Carnobacterium_maltaromaticum_A41_bc85__testmultiplegenomes.RAST.CDS.699 or Carnobacterium_maltaromaticum_A41_bc85__testmultiplegenomes.RAST.CDS.700 or Carnobacterium_maltaromaticum_A41_bc85__testmultiplegenomes.RAST.CDS.2500

Thiamine metabolism
1. ATP thiamine diphosphotransferase, EC 2.7.6.2
   ATP + Thiamin → AMP + TPP + H+  (cytosol_0)
   Genes: Carnobacterium_maltaromaticum_A41_bc85__testmultiplegenomes.RAST.CDS.1742 or Carnobacterium_maltaromaticum_A41_bc85__testmultiplegenomes.RAST.CDS.1743

acetoin degradation
1. acetyl CoA acetoin O acetyltransferase, EC 2.3.1.190
   NAD + CoA + ACTN ⇌ NADH + Acetyl-CoA + H+ + Acetaldehyde  (cytosol_0)
   Genes: Carnobacterium_maltaromaticum_A41_bc85__testmultiplegenomes.RAST.CDS.3263 or (Carnobacterium_maltaromaticum_A41_bc85__testmultiplegenomes.RAST.CDS.3261 or Carnobacterium_maltaromaticum_A41_bc85__testmultiplegenomes.RAST.CDS.3262)

Tryptophan metabolism
1. rxn02989
   2-Amino-3-carboxymuconate semialdehyde → H2O + Quinolinate  (cytosol_0)
   Genes: unknown gene

ophiobolin F biosynthesis
1. geranylgeranyl diphosphate isopentenyl diphosphate transtransferase, EC 2.5.1.81
   Isopentenyldiphosphate + Geranylgeranyl diphosphate → PPi + H+ + pendp  (cytosol_0)
   Genes: Carnobacterium_maltaromaticum_A41_bc85__testmultiplegenomes.RAST.CDS.4059 or (Carnobacterium_maltaromaticum_A41_bc85__testmultiplegenomes.RAST.CDS.4061 or Carnobacterium_maltaromaticum_A41_bc85__testmultiplegenomes.RAST.CDS.4060)

Sulfur metabolism
1. adenosine 3 5 bisphosphate sulfite oxidized thioredoxin oxidoreductase 3 phosphoadenosine 5 phosphosulfate forming, EC 1.8.4.8
   3-phosphoadenylylsulfate + trdrd → Adenosine 3-5-bisphosphate + H+ + Sulfite + trdox  (cytosol_0)
   Genes: Carnobacterium_maltaromaticum_A41_bc85__testmultiplegenomes.RAST.CDS.2589 or Carnobacterium_maltaromaticum_A41_bc85__testmultiplegenomes.RAST.CDS.2762

enterobacterial common antigen biosynthesis
1. UDP N acetyl D glucosamine undecaprenyl phosphate N acetyl D glucosamine phosphotransferase, EC 2.7.8.33
   UDP-N-acetylglucosamine + Undecaprenylphosphate ⇌ UMP + Undecaprenyl diphospho N-acetyl-glucosamine  (cytosol_0)
   Genes: Carnobacterium_maltaromaticum_A41_bc85__testmultiplegenomes.RAST.CDS.3119

Benzoate degradation
1. 4-Carboxymuconolactone carboxy-lyase, EC 4.1.1.44
   H+ + 4-Carboxymuconolactone → CO2 + 3-oxoadipate-enol-lactone  (cytosol_0)
   Genes: Carnobacterium_maltaromaticum_A41_bc85__testmultiplegenomes.RAST.CDS.1115 or Carnobacterium_maltaromaticum_A41_bc85__testmultiplegenomes.RAST.CDS.1771 or Carnobacterium_maltaromaticum_A41_bc85__testmultiplegenomes.RAST.CDS.1770
2. 4-Carboxymethylbut-3-en-4-olide enol-lactonohydrolase, EC 3.1.1.24
   H2O + 3-oxoadipate-enol-lactone → H+ + 3-Oxoadipate  (cytosol_0)
   Genes: Carnobacterium_maltaromaticum_A41_bc85__testmultiplegenomes.RAST.CDS.4179

long-chain fatty acid activation
1. acyl coenzyme A ligase, EC 6.2.1.3
   ATP + CoA + ocdca → PPi + AMP + H+ + strcoa  (cytosol_0)
   Genes: Carnobacterium_maltaromaticum_A41_bc85__testmultiplegenomes.RAST.CDS.204
2. acyl coenzyme A ligase, EC 6.2.1.3
   ATP + CoA + Myristic acid → PPi + AMP + H+ + Myristoyl-CoA  (cytosol_0)
   Genes: Carnobacterium_maltaromaticum_A41_bc85__testmultiplegenomes.RAST.CDS.204

L-ascorbate degradation I (bacterial, anaerobic)
1. L-ascorbate transport via PEP:Pyr PTS (periplasm)
   L-Ascorbate [extracellular_0] + Phosphoenolpyruvate [cytosol_0] ⇌ Pyruvate [cytosol_0] + L-Ascorbate 6-phosphate [cytosol_0]
   Genes: (Carnobacterium_maltaromaticum_A41_bc85__testmultiplegenomes.RAST.CDS.1660 or Carnobacterium_maltaromaticum_A41_bc85__testmultiplegenomes.RAST.CDS.1659) or Carnobacterium_maltaromaticum_A41_bc85__testmultiplegenomes.RAST.CDS.1661 or Carnobacterium_maltaromaticum_A41_bc85__testmultiplegenomes.RAST.CDS.1662

9-decynoate biosynthesis
1. acyl-[acyl-carrier-protein] synthetase  (n-C10:0), EC 6.2.1.20
   ATP + Decanoate + ACP → PPi + AMP + H+ + Decanoyl-ACP  (cytosol_0)
   Genes: Carnobacterium_maltaromaticum_A41_bc85__testmultiplegenomes.RAST.CDS.1754 or Carnobacterium_maltaromaticum_A41_bc85__testmultiplegenomes.RAST.CDS.2389

pyruvate fermentation to ethanol II
1. pyruvate carboxy lyase acetaldehyde forming, EC 4.1.1.1
   Pyruvate + H+ → CO2 + Acetaldehyde  (cytosol_0)
   Genes: Carnobacterium_maltaromaticum_A41_bc85__testmultiplegenomes.RAST.CDS.608 or Carnobacterium_maltaromaticum_A41_bc85__testmultiplegenomes.RAST.CDS.609

L-lysine degradation VII
1. RXN-8243
   H2O2 + 2-Oxo-6-aminocaproate → H2O + CO2 + 5-Aminopentanoate  (cytosol_0)
   Genes: unknown gene

pyruvate fermentation to acetate and lactate I
1. pyruvate:NAD+ 2-oxidoreductase (CoA-acetylating), EC 1.2.1.-, 1.2.1.M10, 1.2.4.1
   NAD + CoA + Pyruvate → NADH + CO2 + Acetyl-CoA  (cytosol_0)
   Genes: Carnobacterium_maltaromaticum_A41_bc85__testmultiplegenomes.RAST.CDS.1617 or Carnobacterium_maltaromaticum_A41_bc85__testmultiplegenomes.RAST.CDS.1618 or Carnobacterium_maltaromaticum_A41_bc85__testmultiplegenomes.RAST.CDS.1622 or (Carnobacterium_maltaromaticum_A41_bc85__testmultiplegenomes.RAST.CDS.1619 or Carnobacterium_maltaromaticum_A41_bc85__testmultiplegenomes.RAST.CDS.1620 or Carnobacterium_maltaromaticum_A41_bc85__testmultiplegenomes.RAST.CDS.1621)

UDP-N-acetyl-beta-L-fucosamine biosynthesis
1. UDP-2-acetamido-2,6-dideoxy-beta-L-talose 2-epimerase, EC 5.1.3.28
   UDP-2-acetamido-2,6-dideoxy-beta-L-talose ⇌ UDP-2-acetamido-2,6-dideoxy-L-galactose(2-)  (cytosol_0)
   Genes: Carnobacterium_maltaromaticum_A41_bc85__testmultiplegenomes.RAST.CDS.2890

iron reduction and absorption
1. Fe2 plus NAD plus oxidoreductase, EC 1.16.1.7
   H+ + 2 Fe2+ + NAD ⇌ NADH + 2 fe3  (cytosol_0)
   Genes: unknown gene

Lipid A-core biosynthesis (E. coli K-12)
1. heptosyltransferase I (LPS core synthesis), EC 2.4.-.-
   3 H+ + kdo2-lipid a + ADP-L-glycero-D-manno-heptose → ADP + heptosyl-kdo2-lipidA  (cytosol_0)
   Genes: unknown gene
2. heptosyltransferase II (LPS core synthesis), EC 2.-.-.-
   heptosyl-kdo2-lipidA + ADP-L-glycero-D-manno-heptose → ADP + heptosyl-heptosyl-kdo2-lipidA  (cytosol_0)
   Genes: unknown gene